Riboflavin metabolism in an organism or community that the file does not name
Subsystem of SRR9206290.asm1 (Gibbons-Lab/2021_microbiome_course_data), a genome-scale metabolic model of an organism or community that the file does not name. It holds 3 reactions and 4 genes.
The model file names no subsystems; reactions are grouped by the subsystem or pathway that their identifiers have in BiGG, VMH, KEGG or MetaCyc, so a group may be only a fragment of its pathway.

reaction | equation | compartment | EC | gene rule | PMID
ACP1_FMN: Acid phosphatase (FMN) | FMN C17H19N4O9P + H2O → Phosphate + Riboflavin C17H20N4O6 | cytosol | 3.1.3.102, 3.1.3.2 | k141_133_80 or k141_14_13 | -
GTPCII: GTP cyclohydrolase II | GTP + 3 H2O → 2 5 Diamino 6 hydroxy 4 5 phosphoribosylamino pyrimidine + Formate + 2 H+ + Diphosphate | cytosol | - | k141_51_10 | -
DHPPDA: Diaminohydroxyphosphoribosylaminopyrimidine deaminase | 2 5 Diamino 6 hydroxy 4 5 phosphoribosylamino pyrimidine + H2O + H+ → 5-Amino-6-(5'-phosphoribosylamino)uracil + Ammonium | cytosol | - | k141_125_24 | -